One subsystem of bin16.mdl (vicru93/Community-scale-metabolic-modelling-in-AD), a genome-scale metabolic model of an organism or community that the file does not name: 7 reactions and 10 genes.
The model file names no subsystems; reactions are grouped by the subsystem or pathway that their identifiers have in BiGG, VMH, KEGG or MetaCyc, so a group may be only a fragment of its pathway.

1. ATP:4-amino-5-hydroxymethyl-2-methylpyrimidine 5-phosphotransferase, EC 2.7.1.49
   ATP + Toxopyrimidine => ADP + H+ + 4-Amino-5-phosphomethyl-2-methylpyrimidine  (cytosol)
   Genes: bin16_IDBA_re-assembly_contigs.fa_assembly.RAST.CDS.1300 and bin16_IDBA_re-assembly_contigs.fa_assembly.RAST.CDS.1300_mRNA

2. ATP:4-amino-2-methyl-5-phosphomethylpyrimidine phosphotransferase, EC 2.7.4.7
   ATP + H+ + 4-Amino-5-phosphomethyl-2-methylpyrimidine => ADP + 4-Amino-2-methyl-5-diphosphomethylpyrimidine  (cytosol)
   Genes: bin16_IDBA_re-assembly_contigs.fa_assembly.RAST.CDS.1300 and bin16_IDBA_re-assembly_contigs.fa_assembly.RAST.CDS.1300_mRNA

3. 2-methyl-4-amino-5-hydroxymethylpyrimidine-diphosphate:4-methyl-5-(2-phosphoethyl)-thiazole 2-methyl-4-aminopyridine-5-methenyltransferase, EC 2.5.1.3
   4-Methyl-5--2-phosphoethyl-thiazole + 4-Amino-2-methyl-5-diphosphomethylpyrimidine => PPi + Thiamine phosphate  (cytosol)
   Genes: bin16_IDBA_re-assembly_contigs.fa_assembly.RAST.CDS.1299_mRNA and bin16_IDBA_re-assembly_contigs.fa_assembly.RAST.CDS.1299

4. thiamine-phosphate diphosphorylase, EC 2.5.1.3
   2 H+ + 4-Amino-2-methyl-5-diphosphomethylpyrimidine + 2-(2-Carboxy-4-methylthiazol-5-yl)ethyl phosphate => CO2 + PPi + Thiamine phosphate  (cytosol)
   Genes: bin16_IDBA_re-assembly_contigs.fa_assembly.RAST.CDS.1299_mRNA and bin16_IDBA_re-assembly_contigs.fa_assembly.RAST.CDS.1299

5. ATP:thiamine diphosphotransferase, EC 2.7.6.2
   ATP + Thiamin => AMP + TPP + H+  (cytosol)
   Genes: bin16_IDBA_re-assembly_contigs.fa_assembly.RAST.CDS.90 and bin16_IDBA_re-assembly_contigs.fa_assembly.RAST.CDS.90_mRNA

6. 1-Deoxy-D-xylulose-5-phosphate pyruvate-lyase (carboxylating), EC 2.2.1.7
   Pyruvate + H+ + Glyceraldehyde3-phosphate => CO2 + 1-deoxy-D-xylulose5-phosphate  (cytosol)
   Genes: bin16_IDBA_re-assembly_contigs.fa_assembly.RAST.CDS.375_mRNA and bin16_IDBA_re-assembly_contigs.fa_assembly.RAST.CDS.375

7. ATP:4-methyl-5-(2-hydroxyethyl)-thiazole 2-phosphotransferase, EC 2.7.1.50
   ATP + 4-Methyl-5--2-hydroxyethyl-thiazole => ADP + H+ + 4-Methyl-5--2-phosphoethyl-thiazole  (cytosol)
   Genes: bin16_IDBA_re-assembly_contigs.fa_assembly.RAST.CDS.1298 and bin16_IDBA_re-assembly_contigs.fa_assembly.RAST.CDS.1298_mRNA

Genes: bin16_IDBA_re-assembly_contigs.fa_assembly.RAST.CDS.1299_mRNA, bin16_IDBA_re-assembly_contigs.fa_assembly.RAST.CDS.1299, bin16_IDBA_re-assembly_contigs.fa_assembly.RAST.CDS.1300, bin16_IDBA_re-assembly_contigs.fa_assembly.RAST.CDS.1300_mRNA, bin16_IDBA_re-assembly_contigs.fa_assembly.RAST.CDS.90, bin16_IDBA_re-assembly_contigs.fa_assembly.RAST.CDS.90_mRNA, bin16_IDBA_re-assembly_contigs.fa_assembly.RAST.CDS.375_mRNA, bin16_IDBA_re-assembly_contigs.fa_assembly.RAST.CDS.375, bin16_IDBA_re-assembly_contigs.fa_assembly.RAST.CDS.1298, bin16_IDBA_re-assembly_contigs.fa_assembly.RAST.CDS.1298_mRNA

Subsystem: Thiamine metabolism